Organism: Rattus norvegicus
Category: Metabolite Pathway / Metabolic
Propagated by homology from SMP0024228

Summary:
A triglyceride (TG, triacylglycerol, TAG, or triacylglyceride) is an ester derived from glycerol and three fatty acids. Triglycerides are the main constituents of body fat in humans and other animals, as well as vegetable fat. They are also present in the blood to enable the bidirectional transference of adipose fat and blood glucose from the liver, and are a major component of human skin oils. (Wikipedia) De novo biosynthesis of triglycerides is also known as the phosphatidic acid pathway, and it is mainly associated with the liver and adipose tissue. All membrane-localized enzymes are coloured dark green in the image. First, dihydroxyacetone phosphate (or glycerone phosphate) from glycolysis is used by the cytosolic enzyme glycerol-3-phosphate dehydrogenase [NAD(+)] to synthesize sn-glycerol 3-phosphate. Second, the mitochondrial outer membrane enzyme glycerol-3-phosphate acyltransferase esterifies an acyl-group to the sn-1 position of sn-glycerol 3-phosphate to form 1-acyl-sn-glycerol 3-phosphate (lysophosphatidic acid or LPA). The next three steps are localized to the endoplasmic reticulum membrane. The enzyme 1-acyl-sn-glycerol-3-phosphate acyltransferase converts LPA into phosphatidic acid (1,2-diacyl-sn-glycerol 3-phosphate) by esterifying an acyl-group to the sn-2 position of the glycerol backbone. Next, magnesium-dependent phosphatidate phosphatase catalyzes the conversion of phosphatidic acid into diacylglycerol. Last, the enzyme diacylglycerol O-acyltransferase synthesizes triacylglycerol from diacylglycerol and a fatty acyl-CoA.

Proteins:
Glycerol-3-phosphate dehydrogenase [NAD(+)], cytoplasmic (Gpd1, Q5I0F4)

Metabolites:
Adrenoyl-CoA; cis-Vaccenoyl-CoA; Coenzyme A; DG(18:2(9Z,12Z)/18:1(11Z)/0:0); Dihydroxyacetone phosphate; Glycerol 3-phosphate; Hydrogen Ion; Linoleoyl-CoA; LysoPA(18:2(9Z,12Z)/0:0); NAD; NADH; PA(18:2(9Z,12Z)/18:1(11Z)); Phosphate; TG(18:2(9Z,12Z)/18:1(11Z)/22:4(7Z,10Z,13Z,16Z)); Water

Reactions among these elements:
1. Dihydroxyacetone phosphate + NADH => Glycerol 3-phosphate + NAD; catalyst: Glycerol-3-phosphate dehydrogenase [NAD(+)], cytoplasmic
2. Linoleoyl-CoA + Glycerol 3-phosphate => Coenzyme A + LysoPA(18:2(9Z,12Z)/0:0); catalyst: Glycerol-3-phosphate acyltransferase (Gpat2), glycerol-3-phosphate acyltransferase
3. LysoPA(18:2(9Z,12Z)/0:0) + cis-Vaccenoyl-CoA => Coenzyme A + PA(18:2(9Z,12Z)/18:1(11Z)); catalyst: 1-Acyl-sn-glycerol-3-phosphate acyltransferase
4. PA(18:2(9Z,12Z)/18:1(11Z)) + Water => DG(18:2(9Z,12Z)/18:1(11Z)/0:0) + Phosphate; catalyst: Phosphatidate phosphatase
5. DG(18:2(9Z,12Z)/18:1(11Z)/0:0) + Adrenoyl-CoA => TG(18:2(9Z,12Z)/18:1(11Z)/22:4(7Z,10Z,13Z,16Z)) + Coenzyme A; catalyst: Diacylglycerol O-acyltransferase

References:
PMID 15057822, PMID 22673903

Pathway: De Novo Triacylglycerol Biosynthesis TG(18:2(9Z,12Z)/18:1(11Z)/22:4(7Z,10Z,13Z,16Z)) (SMP0173010)